One subsystem of Curtobacterium sp. Leaf154 (dtriadis/ModelSEEDpy), a genome-scale metabolic model of Curtobacterium sp. Leaf154: 5 reactions and 10 genes.
The model file names no subsystems; reactions are grouped by the subsystem or pathway that their identifiers have in BiGG, VMH, KEGG or MetaCyc, so a group may be only a fragment of its pathway.

reaction | equation | compartment | EC | gene rule | PMID
glycerol:NAD+ 2-oxidoreductase | NAD + Glycerol ⇌ NADH + H+ + Glycerone | cytosol | 1.1.1.6 | ASF75_RS12250 | -
ATP:glycerone phosphotransferase | ATP + Glycerone → ADP + H+ + Glycerone-phosphate | cytosol | 2.7.1.29 | ASF75_RS08255 or ASF75_RS14775 or ASF75_RS17050 | -
ATP:glycerol 3-phosphotransferase | ATP + Glycerol → ADP + H+ + Glycerol-3-phosphate | cytosol | 2.7.1.30 | ASF75_RS02665 | -
Glycerol:NAD+ oxidoreductase | NAD + Glycerol ⇌ NADH + H+ + D-Glyceraldehyde | cytosol | 1.1.1.-, 1.1.1.1, 1.1.1.21 | ASF75_RS02720 or ASF75_RS06135 or ASF75_RS16525 | -
D-Glyceraldehyde:NAD+ oxidoreductase | H2O + NAD + D-Glyceraldehyde → NADH + 2 H+ + Glycerate | cytosol | 1.2.1.3 | ASF75_RS03285 or ASF75_RS02405 | -

Subsystem: Glycerolipid metabolism